# Cardiolipin Biosynthesis CL(20:4(5Z,8Z,11Z,14Z)/20:2(11Z,14Z)/18:4(6Z,9Z,12Z,15Z)/16:0) (SMP0713220)

Organism: Rattus norvegicus
Category: Metabolite Pathway / Metabolic

## Summary
Cardiolipin (CL) is an important component of the inner mitochondrial membrane where it constitutes about 20% of the total lipid composition. It is essential for the optimal function of numerous enzymes that are involved in mitochondrial energy metabolism (Wikipedia). Cardiolipin biosynthesis occurs mainly in the mitochondria, but there also exists an alternative synthesis route for CDP-diacylglycerol that takes place in the endoplasmic reticulum. This second route may supplement this pathway. All membrane-localized enzymes are coloured dark green in the image. First, dihydroxyacetone phosphate (or glycerone phosphate) from glycolysis is used by the cytosolic enzyme glycerol-3-phosphate dehydrogenase [NAD(+)] to synthesize sn-glycerol 3-phosphate. Second, the mitochondrial outer membrane enzyme glycerol-3-phosphate acyltransferase esterifies an acyl-group to the sn-1 position of sn-glycerol 3-phosphate to form 1-acyl-sn-glycerol 3-phosphate (lysophosphatidic acid or LPA). Third, the enzyme 1-acyl-sn-glycerol-3-phosphate acyltransferase converts LPA into phosphatidic acid (PA or 1,2-diacyl-sn-glycerol 3-phosphate) by esterifying an acyl-group to the sn-2 position of the glycerol backbone. PA is then transferred to the inner mitochondrial membrane to continue cardiolipin synthesis. Fourth, magnesium-dependent phosphatidate cytidylyltransferase catalyzes the conversion of PA into CDP-diacylglycerol. Fifth, CDP-diacylglycerol--glycerol-3-phosphate 3-phosphatidyltransferase synthesizes phosphatidylglycerophosphate (PGP). Sixth, phosphatidylglycerophosphatase and protein-tyrosine phosphatase dephosphorylates PGP to form phosphatidylglycerol (PG). Last, cardiolipin synthase catalyzes the synthesis of cardiolipin by transferring a phosphatidyl group from a second CDP-diacylglycerol to PG. It requires a divalent metal cation cofactor.

## References
PMID 15057822, PMID 22673903, PMID 15489334, PMID 15632090